Methionine Metabolism in an organism or community that the file does not name
Subsystem of SRR9205633.asm1 (Gibbons-Lab/2021_microbiome_course_data), a genome-scale metabolic model of an organism or community that the file does not name. It holds 26 reactions and 19 genes.
The model file names no subsystems; reactions are grouped by the subsystem or pathway that their identifiers have in BiGG, VMH, KEGG or MetaCyc, so a group may be only a fragment of its pathway.

- 1,2-Dihydroxy-5-(methylthio)pent-1-en-3-one + O2 => 4-Methylthio-2-oxobutanoate + Formate + H+ in the cytosol. Acireductone dioxygenase (EC 1.13.11.54), no gene assigned. Rhea 24504, 24505; KEGG R07364; MetaNetX MNXR95227.
- 4-Methylthio-2-oxobutanoate + L-Glutamate <=> 2-Oxoglutarate + H+ + L-Methionine in the cytosol. Methionine transaminase (EC 2.6.1.5, 2.6.1.57), encoded by k141_27_322. Rhea 25796, 25797; KEGG R07396; MetaNetX MNXR95923.
- ATP + H2O + L-Methionine => S-Adenosyl-L-methionine + Phosphate + Diphosphate in the cytosol. Methionine adenosyltransferase (EC 2.5.1.6), encoded by k141_6_18. Rhea 21080, 21081; KEGG R00177; MetaNetX MNXR101407.
- S-Adenosyl-L-methionine + L-Homocysteine => S-Adenosyl-L-homocysteine + H+ + L-Methionine in the cytosol. Homocysteine S-methyltransferase (EC 2.1.1.10), encoded by k141_27_74 or k141_36_275. Rhea 21820, 21821; KEGG R00650; MetaNetX MNXR100577.
- S-Adenosyl-L-homocysteine + H2O => Adenine + S-Ribosyl-L-homocysteine in the cytosol. S-adenosylhomocysteine nucleosidase (EC 3.2.2.9), encoded by k141_27_84. Rhea 17805, 17806; KEGG R00194; MetaNetX MNXR95625.
- S-Adenosyl-L-homocysteine + H2O <=> Adenosine + L-Homocysteine in the cytosol. Adenosylhomocysteinase (EC 3.3.1.1), encoded by k141_16_53. Rhea 21708, 21709; KEGG R00192; MetaNetX MNXR95492.
- L-Homocysteine + L-Serine => L-Cystathionine + H2O in the cytosol. Cystathionine beta synthase (EC 4.2.1.22), encoded by k141_19_79 or k141_23_50. Rhea 10112, 10113; KEGG R01290; MetaNetX MNXR97019.
- L-Cystathionine + H2O => 2-Oxobutanoate + L-Cysteine + Ammonium in the cytosol. Cystathionine g lyase (EC 4.4.1.1), encoded by k141_10_112 or k141_43_103 or k141_54_100. Rhea 14005, 14006; KEGG R01001; MetaNetX MNXR97012.
- O Acetyl L homoserine + L-Cysteine <=> Acetate + L-Cystathionine + H+ in the cytosol. Metb1 (rev) (EC 2.5.1.48), encoded by k141_43_103. Rhea 30931, 30932; KEGG R03217; MetaNetX MNXR95637.
- Acetate + H+ + L-Homocysteine + Sulfite + Oxidized thioredoxin => O Acetyl L homoserine + Reduced thioredoxin + Thiosulfate in the cytosol. HCYSS2, encoded by k141_43_103.
- O Acetyl L homoserine + Methanethiol => Acetate + H+ + L-Methionine in the cytosol. O acetylhomoserine  thiol  lyase (EC 2.5.1.49), encoded by k141_43_103 or (k141_19_79 and k141_54_100). Rhea 10048, 10049; KEGG R00651; MetaNetX MNXR95634.
- H2O + L-Methionine => 2-Oxobutanoate + Methanethiol + Ammonium in the cytosol. Methionine g lyase (EC 4.4.1.11), encoded by k141_43_103 or k141_54_100. Rhea 23800, 23801; KEGG R00654; MetaNetX MNXR101474.
- Hydrogen peroxide + L-Methionine => H2O + L-Methionine Sulfoxide in the cytosol. Methionine oxidation (spontaneous), spontaneous (no gene). MetaNetX MNXR101479.
- L-Methionine Sulfoxide + Reduced thioredoxin => H2O + L-Methionine + Oxidized thioredoxin in the cytosol. L-methionine-S-oxide reductase (EC 1.8.4.13, 1.8.4.14), encoded by k141_27_427 or k141_54_124 or (k141_15_586 and k141_27_427) or (k141_15_586 and k141_36_250) or (k141_27_427 and k141_54_124) or (k141_36_250 and k141_54_124). KEGG R02025; MetaNetX MNXR101484.
- Hydrogen peroxide + L-Methionine => H2O + L-methionine-R-sulfoxide in the cytosol. Methionine oxidation 2 (spontaneous), spontaneous (no gene). MetaNetX MNXR138590.
- L-methionine-R-sulfoxide + Reduced thioredoxin => H2O + L-Methionine + Oxidized thioredoxin in the cytosol. L-methionine-R-sulfoxide reductase (EC 1.8.4.14), encoded by k141_27_427 or k141_54_124 or (k141_15_586 and k141_27_427) or (k141_15_586 and k141_36_250) or (k141_27_427 and k141_54_124) or (k141_36_250 and k141_54_124). KEGG R07608; MetaNetX MNXR138594.
- L-Homocysteine + 5 Methyltetrahydropteroyltri L glutamate C25H36N8O12 <=> Tetrahydropteroyltri L glutamate C24H34N8O12 + L-Methionine in the cytosol. MS_1, encoded by k141_15_90.
- O Acetyl L homoserine + Hydrogen sulfide => Acetate + H+ + L-Homocysteine in the cytosol. O acetylhomoserine  thiol  lyase (EC 2.5.1.49), encoded by k141_43_103 or k141_54_100. Rhea 27822, 27823; KEGG R01287; MetaNetX MNXR95631.
- 5-Methyltetrahydrofolate + L-Homocysteine => H+ + L-Methionine + 5,6,7,8-Tetrahydrofolate in the cytosol. Methionine synthase (EC 2.1.1.13), encoded by k141_36_275. Rhea 11172, 11173; KEGG R00946; MetaNetX MNXR101481.
- Hydrogen sulfide + O-Succinyl-L-homoserine <=> L-Homocysteine + Succinate + H+ in the cytosol. O succinylhomoserine lyase  H2S (EC 2.5.1.-, 2.5.1.48), encoded by k141_54_100. Rhea 27826, 27827; KEGG R01288; MetaNetX MNXR104382.
- Hydrogen sulfide + O-Succinyl-L-homoserine <=> H+ + L-Homocysteine + Succinate in the cytosol. O-succinylhomoserine lyase (H2S) (EC 2.5.1.-, 2.5.1.48), encoded by k141_43_103. Rhea 27826, 27827; KEGG R01288; MetaNetX MNXR104382.
- L-Cystathionine + H2O => L-Homocysteine + Ammonium + Pyruvate in the cytosol. Cystathionine b-lyase (EC 4.4.1.8), encoded by k141_10_112 or k141_10_113 or k141_15_213 or k141_43_103. Rhea 13965, 13966; KEGG R01286; MetaNetX MNXR96469.
- L-Cysteine + O-Succinyl-L-homoserine => L-Cystathionine + H+ + Succinate in the cytosol. O-succinylhomoserine lyase (L-cysteine) (EC 2.5.1.48), encoded by k141_43_103 or k141_54_100. Rhea 20397, 20398; KEGG R03260; MetaNetX MNXR104380.
- Acetyl-CoA + L-Homoserine => O Acetyl L homoserine + Coenzyme A in the cytosol. Homoserine O trans acetylase (EC 2.3.1.31), encoded by k141_27_325 or k141_43_103. Rhea 13701, 13702; KEGG R01776; MetaNetX MNXR100736.
- L-Homoserine + Succinyl-CoA => Coenzyme A + O-Succinyl-L-homoserine in the cytosol. Homoserine O-succinyltransferase (EC 2.3.1.46), encoded by k141_27_325. Rhea 22008, 22009; KEGG R01777; MetaNetX MNXR100741.
- H2O + O-Succinyl-L-homoserine => 2-Oxobutanoate + H+ + Ammonium + Succinate in the cytosol. O succinylhomoserine lyase  elimination   reversible (EC 2.5.1.48, 4.2.99.9), encoded by k141_43_103 or k141_54_100. KEGG R00999; MetaNetX MNXR104384.